Starch and sucrose metabolism in Cutibacterium acnes J139
Subsystem of AGORA2 Cutibacterium acnes J139, a genome-scale metabolic model of Cutibacterium acnes J139, version 2.01. It holds 15 reactions and 26 genes.

1. 1,4-beta-D-Glucan glucohydrolase, EC 3.2.1.21
   cellobiose + H2O → 2 D-glucose  (cytosol)
   Genes: WP_002513684.1 or HMPREF9206_RS05710

2. Maltose phosphorylase, EC 2.4.1.8
   Maltose + phosphate ⇌ beta D-Glucose 1-phosphate + D-glucose  (cytosol)
   Genes: HMPREF9206_RS06065 and HMPREF9206_RS06065

3. alpha,alpha-Trehalose:orthophosphate beta-D-glucosyltransferase, EC 2.4.1.64
   phosphate + Trehalose ⇌ beta D-Glucose 1-phosphate + D-glucose  (cytosol)
   Genes: HMPREF9206_RS06065 and HMPREF9206_RS06065

4. Sucrose:sucrose 1F-beta-D-fructosyltransferase
   2 Sucrose ⇌ 1F-beta-D-Fructosylsucrose + D-glucose  (cytosol)
   Genes: WP_002514680.1 or HMPREF9206_RS01395

5. glycogen phosphorylase
   Glycogen + phosphate → D-Glucose 1-phosphate  (cytosol)
   Genes: WP_002512786.1 or HMPREF9206_RS09665

6. 3 phospho D glyceroyl phosphate alpha D glucose 1 phosphate 6 phosphotransferase
   3-Phospho-D-glyceroyl phosphate + D-Glucose 1-phosphate ⇌ 3-Phospho-D-glycerate + Alpha-D-Glucose 1,6-bisphosphate  (cytosol)
   Genes: HMPREF9206_RS09605 or WP_032499749.1 or WP_002532461.1

7. alpha,alpha-trehalose-phosphate synthase (UDP-forming), EC 2.4.1.15
   D-Glucose 6-phosphate + UDPglucose → H+ + alpha,alpha-Trehalose 6-phosphate + UDP  (cytosol)
   Genes: HMPREF9206_RS05395

8. trehalose-phosphatase, EC 3.1.3.12
   H2O + alpha,alpha-Trehalose 6-phosphate → phosphate + Trehalose  (cytosol)
   Genes: HMPREF9206_RS05400

9. maltose trehalose isomerase, EC 5.4.99.16
   Trehalose ⇌ Maltose  (cytosol)
   Genes: (HMPREF9206_RS12180 or HMPREF9206_RS12175 or WP_002513600.1) or (HMPREF9206_RS03960 or WP_002514099.1)

10. Amylomaltase (maltotriose), EC 2.4.1.25
   Maltose + maltotriose → D-glucose + Maltotetraose  (cytosol)
   Genes: HMPREF9206_RS01385

11. Amylomaltase (maltotetraose), EC 2.4.1.25
   Maltose + Maltotetraose → D-glucose + maltopentaose  (cytosol)
   Genes: HMPREF9206_RS01385

12. Amylomaltase (maltopentaose), EC 2.4.1.25
   Maltose + maltopentaose → D-glucose + Maltohexaose  (cytosol)
   Genes: HMPREF9206_RS01385

13. Amylomaltase (maltohexaose), EC 2.4.1.25
   Maltose + Maltohexaose → D-glucose + maltoheptaose  (cytosol)
   Genes: HMPREF9206_RS01385

14. Alpha-Glucosidase, EC 3.2.1.20
   H2O + Maltose → 2 D-glucose  (cytosol)
   Genes: (WP_002514406.1 or HMPREF9206_RS02595 or HMPREF9206_RS10115) or HMPREF9206_RS03210 or (WP_002514269.1 or HMPREF9206_RS03205)

15. Alpha, Alpha-Trehalase, EC 3.2.1.28
   H2O + Trehalose → 2 D-glucose  (cytosol)
   Genes: WP_002512686.1 or HMPREF9206_RS10110